Valine, leucine and isoleucine biosynthesis in Bacillus megaterium (strain DSM 319)
Subsystem of Path2Models BMID000000141574, a genome-scale metabolic model of Bacillus megaterium (strain DSM 319). It holds 24 reactions and 30 genes.
The model assigns no subsystems; reactions are grouped by the KEGG pathway of their KEGG reaction, so a group may be only a fragment of its pathway. Arrows are two-way because the pipeline did not curate directions.

reaction | equation | compartment | EC | gene rule | PMID
MNXR15483_i: R03898 | H2O + citraconate(2-) <-> D-erythro-3-methylmalate(2-) | intracellular | 4.2.1.35 | BMD_4680 or BMD_4681 | -
MNXR14719_i: (2R,3S)-3-methylmalate:NAD+ oxidoreductase | NADH(2-) + CO(2) + 2-oxobutanoate <-> D-erythro-3-methylmalate(2-) + NAD(+) | intracellular | 1.1.1.85, 1.1.1.n5 | BMD_1601 or BMD_4682 | -
MNXR5732_i: L-leucine:NAD+ oxidoreductase (deaminating) | H(+) + NADH(2-) + NH4(+) + 4-methyl-2-oxopentanoate <-> L-leucine zwitterion + H2O + NAD(+) | intracellular | 1.4.1.9 | BMD_4428 or BMD_2502 | -
MNXR31792_i: L-Leucine:2-oxoglutarate aminotransferase | 4-methyl-2-oxopentanoate + L-glutamate <-> L-leucine zwitterion + 2-oxoglutarate | intracellular | 2.6.1.42, 2.6.1.6, 2.6.1.67 | BMD_2502 or BMD_4428 or MetaCyc_GIVX_2502_MONOMER | -
MNXR32586_i: L-Valine:2-oxoglutarate aminotransferase | 3-methyl-2-oxobutanoate + L-glutamate <-> L-valine zwitterion + 2-oxoglutarate | intracellular | 2.6.1.42, 2.6.1.6 | BMD_2502 or BMD_2353 or BMD_4428 or MetaCyc_GIVX_2502_MONOMER | -
MNXR31743_i: L-Isoleucine:2-oxoglutarate aminotransferase | 2-oxoglutarate + L-isoleucine zwitterion <-> (S)-3-methyl-2-oxovalerate + L-glutamate | intracellular | 2.6.1.42, 2.6.1.67 | BMD_2502 or BMD_4428 or MetaCyc_GIVX_2502_MONOMER | -
MNXR1536_i: (R)-2,3-Dihydroxy-3-methylpentanoate hydro-lyase | H2O + (S)-3-methyl-2-oxovalerate <-> (2R,3R)-2,3-dihydroxy-3-methylpentanoate | intracellular | 4.2.1.9 | BMD_2497 or MetaCyc_GIVX_2497_MONOMER | -
MNXR15892_i: (R)-2,3-Dihydroxy-3-methylpentanoate:NADP+ oxidoreductase (isomerizing) | H(+) + (R)-3-hydroxy-3-methyl-2-oxopentanoate + NADPH <-> (2R,3R)-2,3-dihydroxy-3-methylpentanoate + NADP(+) | intracellular | 1.1.1.86 | BMD_4684 | -
MNXR15675_i: (R)-2,3-Dihydroxy-3-methylbutanoate:NADP+ oxidoreductase (isomerizing) | H(+) + 3-hydroxy-3-methyl-2-oxobutanoate + NADPH <-> NADP(+) + 2,3-dihydroxy-3-methylbutanoate | intracellular | 1.1.1.86 | BMD_4684 | -
MNXR1535_i: 2,3-Dihydroxy-3-methylbutanoate hydro-lyase | 2,3-dihydroxy-3-methylbutanoate <-> H2O + 3-methyl-2-oxobutanoate | intracellular | 4.2.1.9 | BMD_2497 or MetaCyc_GIVX_2497_MONOMER | -
MNXR3135_i: acetyl-CoA:3-methyl-2-oxobutanoate C-acetyltransferase (thioester-hydrolysing, carboxymethyl-forming) | H2O + acetyl-CoA(4-) + 3-methyl-2-oxobutanoate <-> H(+) + CoA + (2S)-2-isopropylmalate(2-) | intracellular | 2.3.3.13, 4.1.3.12 | BMD_4683 or MetaCyc_GIVX_4683_MONOMER | -
MNXR3134_i: 2-Isopropylmalate hydro-lyase | (2S)-2-isopropylmalate(2-) <-> 2-isopropylmaleate(2-) + H2O | intracellular | 4.2.1.33 | BMD_4680 or BMD_4681 or MetaCyc_GIVX_4680_MONOMER or MetaCyc_GIVX_4681_MONOMER | -
MNXR3133_i: 3-Isopropylmalate hydro-lyase | (2R,3S)-3-isopropylmalate(2-) <-> 2-isopropylmaleate(2-) + H2O | intracellular | 4.2.1.33 | BMD_4680 or BMD_4681 or MetaCyc_GIVX_4680_MONOMER or MetaCyc_GIVX_4681_MONOMER | -
MNXR5342_i: L-Valine:pyruvate aminotransferase | 3-methyl-2-oxobutanoate + L-alanine zwitterion <-> L-valine zwitterion + pyruvate | intracellular | 2.6.1.66 | BMD_2353 or BMD_2502 or BMD_4428 or MetaCyc_GIVX_2353_MONOMER | -
MNXR385_i: pyruvate:2-oxobutanoate acetaldehydetransferase (decarboxylating) | H(+) + 2-oxobutanoate + pyruvate <-> (S)-2-hydroxy-2-ethyl-3-oxobutanoate + CO(2) | intracellular | 2.2.1.6, 4.1.3.18 | BMD_0790 or BMD_0954 or BMD_1683 or BMD_4685 or BMD_4686 or MetaCyc_GIVX_790_MONOMER or MetaCyc_GIVX_954_MONOMER or MetaCyc_GIVX_1683_MONOMER or MetaCyc_GIVX_4685_MONOMER or MetaCyc_GIVX_4686_MONOMER | -
MNXR15893_i: (S)-2-Aceto-2-hydroxybutanoate:NADP+ oxidoreductase (isomerizing) | (S)-2-hydroxy-2-ethyl-3-oxobutanoate <-> (R)-3-hydroxy-3-methyl-2-oxopentanoate | intracellular | 1.1.1.86, 5.4.99.3 | BMD_4684 | -
MNXR392_i: pyruvate:pyruvate acetaldehydetransferase (decarboxylating) | H(+) + 2 pyruvate <-> CO(2) + 2-acetyllactate | intracellular | 2.2.1.6, 4.1.3.18 | BMD_0790 or BMD_0954 or BMD_1683 or BMD_4685 or BMD_4686 or MetaCyc_GIVX_790_MONOMER or MetaCyc_GIVX_954_MONOMER or MetaCyc_GIVX_1683_MONOMER or MetaCyc_GIVX_4685_MONOMER or MetaCyc_GIVX_4686_MONOMER | -
MNXR6714_i: 2-Acetolactate methylmutase | 3-hydroxy-3-methyl-2-oxobutanoate <-> 2-acetyllactate | intracellular | 1.1.1.86, 5.4.99.3 | BMD_4684 | -
MNXR3962_i: R01652 | H(+) + (2S)-2-isopropyl-3-oxosuccinate(2-) <-> CO(2) + 4-methyl-2-oxopentanoate | intracellular | 1.1.1.85 | BMD_1601 or BMD_4682 | -
MNXR14818_i: L-Valine:NAD+ oxidoreductase(deaminating) | H(+) + NADH(2-) + NH4(+) + 3-methyl-2-oxobutanoate <-> L-valine zwitterion + H2O + NAD(+) | intracellular | 1.4.1.23, 1.4.1.9 | BMD_4428 or BMD_2353 or BMD_2502 | -
MNXR3132_i: 3-Isopropylmalate:NAD+ oxidoreductase | H(+) + NADH(2-) + (2S)-2-isopropyl-3-oxosuccinate(2-) <-> NAD(+) + (2R,3S)-3-isopropylmalate(2-) | intracellular | 1.1.1.85 | BMD_1601 or BMD_4682 or MetaCyc_GIVX_1601_MONOMER or MetaCyc_GIVX_4682_MONOMER | -
MNXR14982_i: L-Isoleucine:NAD+ oxidoreductase(deaminating) | H2O + L-isoleucine zwitterion + NAD(+) <-> H(+) + NADH(2-) + NH4(+) + (S)-3-methyl-2-oxovalerate | intracellular | 1.4.1.9 | BMD_4428 or BMD_2502 | -
MNXR5058_i: L-threonine ammonia-lyase (2-oxobutanoate-forming) | NH4(+) + 2-oxobutanoate <-> L-threonine zwitterion | intracellular | 4.3.1.19 | BMD_4043 or MetaCyc_GIVX_4043_MONOMER | -
MNXR7636_i: (R)-2-Methylmalate hydro-lyase | H2O + citraconate(2-) <-> D-citramalate(2-) | intracellular | 4.2.1.35 | BMD_4680 or BMD_4681 | -

Genes: BMD_4043, MetaCyc_GIVX_4043_MONOMER, BMD_4428, BMD_2502, BMD_2353, MetaCyc_GIVX_2502_MONOMER, BMD_4680, BMD_4681, BMD_1601, BMD_4682, BMD_4684, MetaCyc_GIVX_4680_MONOMER, MetaCyc_GIVX_4681_MONOMER, MetaCyc_GIVX_1601_MONOMER, MetaCyc_GIVX_4682_MONOMER, BMD_4683, MetaCyc_GIVX_4683_MONOMER, MetaCyc_GIVX_2353_MONOMER, BMD_2497, MetaCyc_GIVX_2497_MONOMER, BMD_0790, BMD_0954, BMD_1683, BMD_4685, BMD_4686, MetaCyc_GIVX_790_MONOMER, MetaCyc_GIVX_954_MONOMER, MetaCyc_GIVX_1683_MONOMER, MetaCyc_GIVX_4685_MONOMER, MetaCyc_GIVX_4686_MONOMER